One subsystem of Aliivibrio_salmonicida_A_NWS_MAG_00012__testmultiplegenomes.RAST.fbamodel (TheMEMOLab/SalmonMicrobialGenomeAtlas_SMGA), a genome-scale metabolic model of Aliivibrio salmonicida: 132 reactions and 145 genes (part 1 of 2).
The model file names no subsystems; reactions are grouped by the subsystem or pathway that their identifiers have in BiGG, VMH, KEGG or MetaCyc, so a group may be only a fragment of its pathway.

1. Transport of dicarboxylates extracellular, EC 2.A.56.-.-
   H+ [extracellular_0] + Fumarate [extracellular_0] <-> H+ [cytosol_0] + Fumarate [cytosol_0]
   Genes: Aliivibrio_salmonicida_A_NWS_MAG_00012__testmultiplegenomes.RAST.CDS.1020 or (Aliivibrio_salmonicida_A_NWS_MAG_00012__testmultiplegenomes.RAST.CDS.185 or Aliivibrio_salmonicida_A_NWS_MAG_00012__testmultiplegenomes.RAST.CDS.717) or Aliivibrio_salmonicida_A_NWS_MAG_00012__testmultiplegenomes.RAST.CDS.2785

2. hydrogenase (ubiquinone-8: 2 protons) (periplasm), EC 1.18.99.1
   2 H+ [cytosol_0] + H2 [cytosol_0] + Ubiquinone-8 [cytosol_0] -> 2 H+ [extracellular_0] + Ubiquinol-8 [cytosol_0]
   Genes: Aliivibrio_salmonicida_A_NWS_MAG_00012__testmultiplegenomes.RAST.CDS.1945

3. NAD(P) transhydrogenase (periplasm), EC 1.6.1.1
   NADH [cytosol_0] + NADP [cytosol_0] + 2 H+ [extracellular_0] -> NAD [cytosol_0] + NADPH [cytosol_0] + 2 H+ [cytosol_0]
   Genes: Aliivibrio_salmonicida_A_NWS_MAG_00012__testmultiplegenomes.RAST.CDS.1201 or Aliivibrio_salmonicida_A_NWS_MAG_00012__testmultiplegenomes.RAST.CDS.1200 or Aliivibrio_salmonicida_A_NWS_MAG_00012__testmultiplegenomes.RAST.CDS.1201 or Aliivibrio_salmonicida_A_NWS_MAG_00012__testmultiplegenomes.RAST.CDS.2742

4. phosphate transporting ATPase, EC 3.6.3.27, 3.A.1.7.-, 7.3.2.1
   H2O [cytosol_0] + ATP [cytosol_0] + Phosphate [extracellular_0] -> ADP [cytosol_0] + 2 Phosphate [cytosol_0] + H+ [cytosol_0]
   Genes: (Aliivibrio_salmonicida_A_NWS_MAG_00012__testmultiplegenomes.RAST.CDS.2512 or Aliivibrio_salmonicida_A_NWS_MAG_00012__testmultiplegenomes.RAST.CDS.535) or (Aliivibrio_salmonicida_A_NWS_MAG_00012__testmultiplegenomes.RAST.CDS.2513 or Aliivibrio_salmonicida_A_NWS_MAG_00012__testmultiplegenomes.RAST.CDS.534) or Aliivibrio_salmonicida_A_NWS_MAG_00012__testmultiplegenomes.RAST.CDS.532 or (Aliivibrio_salmonicida_A_NWS_MAG_00012__testmultiplegenomes.RAST.CDS.533 or Aliivibrio_salmonicida_A_NWS_MAG_00012__testmultiplegenomes.RAST.CDS.2514)

5. acetate reversible transport via proton symport, EC 2.A.1.13.-
   Acetate [extracellular_0] + H+ [extracellular_0] <-> Acetate [cytosol_0] + H+ [cytosol_0]
   Genes: Aliivibrio_salmonicida_A_NWS_MAG_00012__testmultiplegenomes.RAST.CDS.1278

6. Inorganic phosphate transporter, EC 2.A.20.-.-
   Phosphate [cytosol_0] + H+ [cytosol_0] -> Phosphate [extracellular_0] + H+ [extracellular_0]
   Genes: Aliivibrio_salmonicida_A_NWS_MAG_00012__testmultiplegenomes.RAST.CDS.2083

7. Nitrate reductase (Menaquinol-8) (periplasm)
   2 H+ [cytosol_0] + Nitrate [cytosol_0] + Menaquinol 8 [cytosol_0] -> H2O [cytosol_0] + 2 H+ [extracellular_0] + Nitrite [cytosol_0] + Menaquinone 8 [cytosol_0]
   Genes: Aliivibrio_salmonicida_A_NWS_MAG_00012__testmultiplegenomes.RAST.CDS.1638

8. Nitrate reductase (Ubiquinol-8) (periplasm), EC 1.7.99.4
   2 H+ [cytosol_0] + Nitrate [cytosol_0] + Ubiquinol-8 [cytosol_0] -> H2O [cytosol_0] + 2 H+ [extracellular_0] + Nitrite [cytosol_0] + Ubiquinone-8 [cytosol_0]
   Genes: Aliivibrio_salmonicida_A_NWS_MAG_00012__testmultiplegenomes.RAST.CDS.1343 and Aliivibrio_salmonicida_A_NWS_MAG_00012__testmultiplegenomes.RAST.CDS.1342

9. D glucose transport via PEP Pyr PTS
   D-Glucose [extracellular_0] + Phosphoenolpyruvate [cytosol_0] -> Pyruvate [cytosol_0] + D-glucose-6-phosphate [cytosol_0]
   Genes: Aliivibrio_salmonicida_A_NWS_MAG_00012__testmultiplegenomes.RAST.CDS.1335 or Aliivibrio_salmonicida_A_NWS_MAG_00012__testmultiplegenomes.RAST.CDS.1336 or Aliivibrio_salmonicida_A_NWS_MAG_00012__testmultiplegenomes.RAST.CDS.601 or (Aliivibrio_salmonicida_A_NWS_MAG_00012__testmultiplegenomes.RAST.CDS.657 or Aliivibrio_salmonicida_A_NWS_MAG_00012__testmultiplegenomes.RAST.CDS.442) or Aliivibrio_salmonicida_A_NWS_MAG_00012__testmultiplegenomes.RAST.CDS.1334 or Aliivibrio_salmonicida_A_NWS_MAG_00012__testmultiplegenomes.RAST.CDS.601

10. salicin transport via PEP:Pyr PTS
   Phosphoenolpyruvate [cytosol_0] + Salicin [extracellular_0] <-> Pyruvate [cytosol_0] + Salicin-6P [cytosol_0]
   Genes: Aliivibrio_salmonicida_A_NWS_MAG_00012__testmultiplegenomes.RAST.CDS.1335

11. D-glucosamine transport via PEP:Pyr PTS
   Phosphoenolpyruvate [cytosol_0] + GLUM [extracellular_0] <-> Pyruvate [cytosol_0] + D-Glucosamine phosphate [cytosol_0]
   Genes: Aliivibrio_salmonicida_A_NWS_MAG_00012__testmultiplegenomes.RAST.CDS.1335

12. D-fructose transport via PEP:Pyr PTS
   Phosphoenolpyruvate [cytosol_0] + D-Fructose [extracellular_0] <-> Pyruvate [cytosol_0] + D-fructose-1-phosphate [cytosol_0]
   Genes: Aliivibrio_salmonicida_A_NWS_MAG_00012__testmultiplegenomes.RAST.CDS.1335 or Aliivibrio_salmonicida_A_NWS_MAG_00012__testmultiplegenomes.RAST.CDS.2034 or Aliivibrio_salmonicida_A_NWS_MAG_00012__testmultiplegenomes.RAST.CDS.2034

13. mannitol transport via PEP:Pyr PTS
   Phosphoenolpyruvate [cytosol_0] + D-Mannitol [extracellular_0] <-> Pyruvate [cytosol_0] + D-mannitol-1-phosphate [cytosol_0]
   Genes: Aliivibrio_salmonicida_A_NWS_MAG_00012__testmultiplegenomes.RAST.CDS.1335 or Aliivibrio_salmonicida_A_NWS_MAG_00012__testmultiplegenomes.RAST.CDS.2788 or Aliivibrio_salmonicida_A_NWS_MAG_00012__testmultiplegenomes.RAST.CDS.2788 or Aliivibrio_salmonicida_A_NWS_MAG_00012__testmultiplegenomes.RAST.CDS.2788

14. maltose transport via PEP:Pyr PTS
   Phosphoenolpyruvate [cytosol_0] + Maltose [extracellular_0] <-> Pyruvate [cytosol_0] + maltose-6-phosphate [cytosol_0]
   Genes: Aliivibrio_salmonicida_A_NWS_MAG_00012__testmultiplegenomes.RAST.CDS.2230 or Aliivibrio_salmonicida_A_NWS_MAG_00012__testmultiplegenomes.RAST.CDS.1335

15. sucrose transport via PEP:Pyr PTS
   Phosphoenolpyruvate [cytosol_0] + Sucrose [extracellular_0] <-> Pyruvate [cytosol_0] + 6-Phosphosucrose [cytosol_0]
   Genes: Aliivibrio_salmonicida_A_NWS_MAG_00012__testmultiplegenomes.RAST.CDS.1335

16. Galactitol transport via PEP:Pyr PTS
   Phosphoenolpyruvate [cytosol_0] + Dulcose [extracellular_0] <-> Pyruvate [cytosol_0] + Galactitol 1-phosphate [cytosol_0]
   Genes: Aliivibrio_salmonicida_A_NWS_MAG_00012__testmultiplegenomes.RAST.CDS.1335

17. N-Acetyl-D-glucosamine transport via PEP:Pyr PTS
   Phosphoenolpyruvate [cytosol_0] + N-Acetyl-D-glucosamine [extracellular_0] <-> Pyruvate [cytosol_0] + N-Acetyl-D-glucosamine 6-phosphate [cytosol_0]
   Genes: Aliivibrio_salmonicida_A_NWS_MAG_00012__testmultiplegenomes.RAST.CDS.1335

18. arbutin transport via PEP:Pyr PTS
   Phosphoenolpyruvate [cytosol_0] + Ursin [extracellular_0] <-> Pyruvate [cytosol_0] + Arbutin-6P [cytosol_0]
   Genes: Aliivibrio_salmonicida_A_NWS_MAG_00012__testmultiplegenomes.RAST.CDS.1335

19. D-sorbitol transport via PEP:Pyr PTS (periplasm)
   Phosphoenolpyruvate [cytosol_0] + Sorbitol [extracellular_0] <-> Pyruvate [cytosol_0] + Sorbitol 6-phosphate [cytosol_0]
   Genes: Aliivibrio_salmonicida_A_NWS_MAG_00012__testmultiplegenomes.RAST.CDS.1335

20. D-mannose transport via PEP:Pyr PTS
   Phosphoenolpyruvate [cytosol_0] + D-Mannose [extracellular_0] <-> Pyruvate [cytosol_0] + D-mannose-6-phosphate [cytosol_0]
   Genes: Aliivibrio_salmonicida_A_NWS_MAG_00012__testmultiplegenomes.RAST.CDS.1335 or Aliivibrio_salmonicida_A_NWS_MAG_00012__testmultiplegenomes.RAST.CDS.710 or Aliivibrio_salmonicida_A_NWS_MAG_00012__testmultiplegenomes.RAST.CDS.710 or Aliivibrio_salmonicida_A_NWS_MAG_00012__testmultiplegenomes.RAST.CDS.710

21. trehalose transport via PEP:Pyr PTS
   Phosphoenolpyruvate [cytosol_0] + TRHL [extracellular_0] <-> Pyruvate [cytosol_0] + Trehalose 6-phosphate [cytosol_0]
   Genes: Aliivibrio_salmonicida_A_NWS_MAG_00012__testmultiplegenomes.RAST.CDS.1335

22. cellobiose transport via PEP:Pyr PTS
   Phosphoenolpyruvate [cytosol_0] + CELB [extracellular_0] <-> Pyruvate [cytosol_0] + cellobiose 6-phoshate [cytosol_0]
   Genes: Aliivibrio_salmonicida_A_NWS_MAG_00012__testmultiplegenomes.RAST.CDS.178 or (Aliivibrio_salmonicida_A_NWS_MAG_00012__testmultiplegenomes.RAST.CDS.176 or Aliivibrio_salmonicida_A_NWS_MAG_00012__testmultiplegenomes.RAST.CDS.2353) or Aliivibrio_salmonicida_A_NWS_MAG_00012__testmultiplegenomes.RAST.CDS.179

23. phosphate transport inout via three Na plus symporter, EC 2.A.58.-.-
   Phosphate [extracellular_0] + 3 Na+ [extracellular_0] -> Phosphate [cytosol_0] + 3 Na+ [cytosol_0]
   Genes: Aliivibrio_salmonicida_A_NWS_MAG_00012__testmultiplegenomes.RAST.CDS.1876

24. sulfate transport in via proton symport, EC 2.A.53.-.-
   Sulfate [extracellular_0] + H+ [extracellular_0] <-> Sulfate [cytosol_0] + H+ [cytosol_0]
   Genes: Aliivibrio_salmonicida_A_NWS_MAG_00012__testmultiplegenomes.RAST.CDS.618

25. O2 transport via diffusion
   O2 [extracellular_0] -> O2 [cytosol_0]
   Genes: unknown gene

26. CO2 transporter via diffusion
   CO2 [extracellular_0] <-> CO2 [cytosol_0]
   Genes: unknown gene

27. Methane Transport
   Methane [extracellular_0] <-> Methane [cytosol_0]
   Genes: unknown gene

28. Proton sodium antiport
   2 H+ [cytosol_0] + Na+ [extracellular_0] <-> 2 H+ [extracellular_0] + Na+ [cytosol_0]
   Genes: Aliivibrio_salmonicida_A_NWS_MAG_00012__testmultiplegenomes.RAST.CDS.1743 or Aliivibrio_salmonicida_A_NWS_MAG_00012__testmultiplegenomes.RAST.CDS.283 or Aliivibrio_salmonicida_A_NWS_MAG_00012__testmultiplegenomes.RAST.CDS.230 or (Aliivibrio_salmonicida_A_NWS_MAG_00012__testmultiplegenomes.RAST.CDS.230 or Aliivibrio_salmonicida_A_NWS_MAG_00012__testmultiplegenomes.RAST.CDS.637) or Aliivibrio_salmonicida_A_NWS_MAG_00012__testmultiplegenomes.RAST.CDS.637 or Aliivibrio_salmonicida_A_NWS_MAG_00012__testmultiplegenomes.RAST.CDS.569 or Aliivibrio_salmonicida_A_NWS_MAG_00012__testmultiplegenomes.RAST.CDS.1003 or Aliivibrio_salmonicida_A_NWS_MAG_00012__testmultiplegenomes.RAST.CDS.1003 or Aliivibrio_salmonicida_A_NWS_MAG_00012__testmultiplegenomes.RAST.CDS.2418 or Aliivibrio_salmonicida_A_NWS_MAG_00012__testmultiplegenomes.RAST.CDS.1746 or Aliivibrio_salmonicida_A_NWS_MAG_00012__testmultiplegenomes.RAST.CDS.1693 or Aliivibrio_salmonicida_A_NWS_MAG_00012__testmultiplegenomes.RAST.CDS.1695 or Aliivibrio_salmonicida_A_NWS_MAG_00012__testmultiplegenomes.RAST.CDS.1692 or Aliivibrio_salmonicida_A_NWS_MAG_00012__testmultiplegenomes.RAST.CDS.1694 or Aliivibrio_salmonicida_A_NWS_MAG_00012__testmultiplegenomes.RAST.CDS.940

29. hydrogen transport via diffusion (extracellular to periplasm)
   H2 [cytosol_0] <-> H2 [extracellular_0]
   Genes: unknown gene

30. H2Ot5
   H2O [extracellular_0] <-> H2O [cytosol_0]
   Genes: unknown gene

31. Transport of succinate extracellular, EC 2.A.56.-.-
   Succinate [extracellular_0] + H+ [extracellular_0] <-> Succinate [cytosol_0] + H+ [cytosol_0]
   Genes: Aliivibrio_salmonicida_A_NWS_MAG_00012__testmultiplegenomes.RAST.CDS.1278 or Aliivibrio_salmonicida_A_NWS_MAG_00012__testmultiplegenomes.RAST.CDS.1020 or (Aliivibrio_salmonicida_A_NWS_MAG_00012__testmultiplegenomes.RAST.CDS.185 or Aliivibrio_salmonicida_A_NWS_MAG_00012__testmultiplegenomes.RAST.CDS.717) or Aliivibrio_salmonicida_A_NWS_MAG_00012__testmultiplegenomes.RAST.CDS.2785

32. 4-Hydroxybenzoate transport via proton symport
   H+ [extracellular_0] + 4-Hydroxybenzoate [extracellular_0] <-> H+ [cytosol_0] + 4-Hydroxybenzoate [cytosol_0]
   Genes: Aliivibrio_salmonicida_A_NWS_MAG_00012__testmultiplegenomes.RAST.CDS.2506

33. Lead (Pb+2) ABC transporter
   H2O [cytosol_0] + ATP [cytosol_0] + Pb [cytosol_0] -> ADP [cytosol_0] + Phosphate [cytosol_0] + H+ [cytosol_0] + Pb [extracellular_0]
   Genes: Aliivibrio_salmonicida_A_NWS_MAG_00012__testmultiplegenomes.RAST.CDS.1642 or Aliivibrio_salmonicida_A_NWS_MAG_00012__testmultiplegenomes.RAST.CDS.2516

34. phosphate ABC transporter permease protein
   PPi [cytosol_0] + H+ [cytosol_0] -> PPi [extracellular_0] + H+ [extracellular_0]
   Genes: Aliivibrio_salmonicida_A_NWS_MAG_00012__testmultiplegenomes.RAST.CDS.2083

35. Transport of putrescine extracellular
   H+ [extracellular_0] + Putrescine [extracellular_0] -> H+ [cytosol_0] + Putrescine [cytosol_0]
   Genes: Aliivibrio_salmonicida_A_NWS_MAG_00012__testmultiplegenomes.RAST.CDS.2449

36. putrescine/ornithine antiporter (periplasm)
   Ornithine [cytosol_0] + Putrescine [extracellular_0] <-> Ornithine [extracellular_0] + Putrescine [cytosol_0]
   Genes: Aliivibrio_salmonicida_A_NWS_MAG_00012__testmultiplegenomes.RAST.CDS.2449

37. ornithine transport via ABC system, EC 3.6.3.21
   H2O [cytosol_0] + ATP [cytosol_0] + Ornithine [extracellular_0] -> ADP [cytosol_0] + Phosphate [cytosol_0] + Ornithine [cytosol_0] + H+ [cytosol_0]
   Genes: Aliivibrio_salmonicida_A_NWS_MAG_00012__testmultiplegenomes.RAST.CDS.1102 or Aliivibrio_salmonicida_A_NWS_MAG_00012__testmultiplegenomes.RAST.CDS.1101 or Aliivibrio_salmonicida_A_NWS_MAG_00012__testmultiplegenomes.RAST.CDS.1103 or Aliivibrio_salmonicida_A_NWS_MAG_00012__testmultiplegenomes.RAST.CDS.1104

38. arginine/ornithine antiporter (periplasm)
   L-Arginine [extracellular_0] + Ornithine [cytosol_0] <-> L-Arginine [cytosol_0] + Ornithine [extracellular_0]
   Genes: Aliivibrio_salmonicida_A_NWS_MAG_00012__testmultiplegenomes.RAST.CDS.171

39. ARGt2
   H+ [extracellular_0] + L-Arginine [extracellular_0] <-> H+ [cytosol_0] + L-Arginine [cytosol_0]
   Genes: unknown gene

40. Cadmium translocating P type ATPase, EC 3.6.3.3, 3.6.3.46, 3.A.3.-.-
   H2O [cytosol_0] + ATP [cytosol_0] + Cd2+ [cytosol_0] -> ADP [cytosol_0] + Phosphate [cytosol_0] + H+ [cytosol_0] + Cd2+ [extracellular_0]
   Genes: Aliivibrio_salmonicida_A_NWS_MAG_00012__testmultiplegenomes.RAST.CDS.2516 or Aliivibrio_salmonicida_A_NWS_MAG_00012__testmultiplegenomes.RAST.CDS.1642

41. Cob(1)alamin transport via ABC system (periplasm), EC 3.6.3.33
   H2O [cytosol_0] + ATP [cytosol_0] + Cbl [extracellular_0] -> ADP [cytosol_0] + Phosphate [cytosol_0] + H+ [cytosol_0] + Cbl [cytosol_0]
   Genes: Aliivibrio_salmonicida_A_NWS_MAG_00012__testmultiplegenomes.RAST.CDS.2746 or Aliivibrio_salmonicida_A_NWS_MAG_00012__testmultiplegenomes.RAST.CDS.2441

42. Succintate transport via proton symport (3 H)
   Succinate [extracellular_0] + 3 H+ [extracellular_0] -> Succinate [cytosol_0] + 3 H+ [cytosol_0]
   Genes: Aliivibrio_salmonicida_A_NWS_MAG_00012__testmultiplegenomes.RAST.CDS.1020 or Aliivibrio_salmonicida_A_NWS_MAG_00012__testmultiplegenomes.RAST.CDS.2785

43. calcium transport in/out via proton antiporter, EC 2.A.19.-.-
   Ca2+ [cytosol_0] + H+ [extracellular_0] <-> Ca2+ [extracellular_0] + H+ [cytosol_0]
   Genes: Aliivibrio_salmonicida_A_NWS_MAG_00012__testmultiplegenomes.RAST.CDS.1590

44. glycerol-3-phosphate transport in via proton symport
   H+ [extracellular_0] + Glycerol-3-phosphate [extracellular_0] <-> H+ [cytosol_0] + Glycerol-3-phosphate [cytosol_0]
   Genes: Aliivibrio_salmonicida_A_NWS_MAG_00012__testmultiplegenomes.RAST.CDS.973

45. oligopeptide transporting ATPase, EC 3.6.3.23, 3.A.1.5.-
   H2O [cytosol_0] + ATP [cytosol_0] + Cys-Gly [extracellular_0] -> ADP [cytosol_0] + Phosphate [cytosol_0] + H+ [cytosol_0] + Cys-Gly [cytosol_0]
   Genes: Aliivibrio_salmonicida_A_NWS_MAG_00012__testmultiplegenomes.RAST.CDS.2988 or Aliivibrio_salmonicida_A_NWS_MAG_00012__testmultiplegenomes.RAST.CDS.2990 or Aliivibrio_salmonicida_A_NWS_MAG_00012__testmultiplegenomes.RAST.CDS.2991

46. nickel transport via ABC system, EC 3.6.3.24, 7.2.2.i
   H2O [cytosol_0] + ATP [cytosol_0] + Ni2+ [extracellular_0] -> ADP [cytosol_0] + Phosphate [cytosol_0] + H+ [cytosol_0] + Ni2+ [cytosol_0]
   Genes: Aliivibrio_salmonicida_A_NWS_MAG_00012__testmultiplegenomes.RAST.CDS.580 or (Aliivibrio_salmonicida_A_NWS_MAG_00012__testmultiplegenomes.RAST.CDS.2989 or Aliivibrio_salmonicida_A_NWS_MAG_00012__testmultiplegenomes.RAST.CDS.581)

47. potassium irreversible transport via proton symporter, EC 2.A.37.-.-
   H+ [extracellular_0] + K+ [extracellular_0] <-> H+ [cytosol_0] + K+ [cytosol_0]
   Genes: Aliivibrio_salmonicida_A_NWS_MAG_00012__testmultiplegenomes.RAST.CDS.2568 or (Aliivibrio_salmonicida_A_NWS_MAG_00012__testmultiplegenomes.RAST.CDS.575 or Aliivibrio_salmonicida_A_NWS_MAG_00012__testmultiplegenomes.RAST.CDS.2567)

48. NMN permease (periplasm)
   Nicotinamide ribonucleotide [extracellular_0] <-> Nicotinamide ribonucleotide [cytosol_0]
   Genes: Aliivibrio_salmonicida_A_NWS_MAG_00012__testmultiplegenomes.RAST.CDS.144

49. cytochrome oxidase bo3 (ubiquinol-8: 2.5 protons)
   0.5 O2 [cytosol_0] + 2.5 H+ [cytosol_0] + Ubiquinol-8 [cytosol_0] -> H2O [cytosol_0] + 2.5 H+ [extracellular_0] + Ubiquinone-8 [cytosol_0]
   Genes: Aliivibrio_salmonicida_A_NWS_MAG_00012__testmultiplegenomes.RAST.CDS.2217 or (Aliivibrio_salmonicida_A_NWS_MAG_00012__testmultiplegenomes.RAST.CDS.952 and Aliivibrio_salmonicida_A_NWS_MAG_00012__testmultiplegenomes.RAST.CDS.953) or Aliivibrio_salmonicida_A_NWS_MAG_00012__testmultiplegenomes.RAST.CDS.2216 or Aliivibrio_salmonicida_A_NWS_MAG_00012__testmultiplegenomes.RAST.CDS.2218 or (Aliivibrio_salmonicida_A_NWS_MAG_00012__testmultiplegenomes.RAST.CDS.1946 and Aliivibrio_salmonicida_A_NWS_MAG_00012__testmultiplegenomes.RAST.CDS.1945) or Aliivibrio_salmonicida_A_NWS_MAG_00012__testmultiplegenomes.RAST.CDS.2219 or Aliivibrio_salmonicida_A_NWS_MAG_00012__testmultiplegenomes.RAST.CDS.2895

50. zinc transport via ABC system, EC 3.A.1.15.-, 7.2.2.s
   H2O [cytosol_0] + ATP [cytosol_0] + Zn2+ [extracellular_0] -> ADP [cytosol_0] + Phosphate [cytosol_0] + Zn2+ [cytosol_0] + H+ [cytosol_0]
   Genes: Aliivibrio_salmonicida_A_NWS_MAG_00012__testmultiplegenomes.RAST.CDS.892

51. Hexadecanoate transport via proton symport
   H+ [extracellular_0] + Palmitate [extracellular_0] <-> H+ [cytosol_0] + Palmitate [cytosol_0]
   Genes: Aliivibrio_salmonicida_A_NWS_MAG_00012__testmultiplegenomes.RAST.CDS.1684 or Aliivibrio_salmonicida_A_NWS_MAG_00012__testmultiplegenomes.RAST.CDS.1305 or Aliivibrio_salmonicida_A_NWS_MAG_00012__testmultiplegenomes.RAST.CDS.19

52. ATP phosphohydrolase polar amino acid importing, EC 3.6.3.21
   H2O [cytosol_0] + ATP [cytosol_0] + L-Histidine [extracellular_0] -> ADP [cytosol_0] + Phosphate [cytosol_0] + H+ [cytosol_0] + L-Histidine [cytosol_0]
   Genes: Aliivibrio_salmonicida_A_NWS_MAG_00012__testmultiplegenomes.RAST.CDS.1102 or Aliivibrio_salmonicida_A_NWS_MAG_00012__testmultiplegenomes.RAST.CDS.1104

53. HISt2
   L-Histidine [extracellular_0] + H+ [extracellular_0] <-> H+ [cytosol_0] + L-Histidine [cytosol_0]
   Genes: unknown gene

54. Transport of deoxycytidine extracellular
   H+ [extracellular_0] + Deoxycytidine [extracellular_0] <-> H+ [cytosol_0] + Deoxycytidine [cytosol_0]
   Genes: Aliivibrio_salmonicida_A_NWS_MAG_00012__testmultiplegenomes.RAST.CDS.1561 or Aliivibrio_salmonicida_A_NWS_MAG_00012__testmultiplegenomes.RAST.CDS.1021 or Aliivibrio_salmonicida_A_NWS_MAG_00012__testmultiplegenomes.RAST.CDS.2259

55. SERt2, EC 2.A.42.-.-
   L-Serine [extracellular_0] + H+ [extracellular_0] <-> L-Serine [cytosol_0] + H+ [cytosol_0]
   Genes: Aliivibrio_salmonicida_A_NWS_MAG_00012__testmultiplegenomes.RAST.CDS.2712

56. L-carnitine outward transport (H+ antiport)
   H+ [extracellular_0] + Carnitine [extracellular_0] <-> H+ [cytosol_0] + Carnitine [cytosol_0]
   Genes: Aliivibrio_salmonicida_A_NWS_MAG_00012__testmultiplegenomes.RAST.CDS.585

57. Aspartate-H+ symport
   L-Aspartate [extracellular_0] + H+ [extracellular_0] <-> L-Aspartate [cytosol_0] + H+ [cytosol_0]
   Genes: Aliivibrio_salmonicida_A_NWS_MAG_00012__testmultiplegenomes.RAST.CDS.1283

58. L-asparate transport via proton symport (3 H)
   L-Aspartate [extracellular_0] + 3 H+ [extracellular_0] -> L-Aspartate [cytosol_0] + 3 H+ [cytosol_0]
   Genes: Aliivibrio_salmonicida_A_NWS_MAG_00012__testmultiplegenomes.RAST.CDS.1020 or Aliivibrio_salmonicida_A_NWS_MAG_00012__testmultiplegenomes.RAST.CDS.2785

59. L-alanine transport in via proton symport
   L-Alanine [extracellular_0] + H+ [extracellular_0] <-> L-Alanine [cytosol_0] + H+ [cytosol_0]
   Genes: Aliivibrio_salmonicida_A_NWS_MAG_00012__testmultiplegenomes.RAST.CDS.775 or Aliivibrio_salmonicida_A_NWS_MAG_00012__testmultiplegenomes.RAST.CDS.1013

60. Gly-Cys ABC transporters, EC 3.A.1.5.-
   H2O [cytosol_0] + ATP [cytosol_0] + Gly-Cys [extracellular_0] -> ADP [cytosol_0] + Phosphate [cytosol_0] + H+ [cytosol_0] + Gly-Cys [cytosol_0]
   Genes: Aliivibrio_salmonicida_A_NWS_MAG_00012__testmultiplegenomes.RAST.CDS.39 or Aliivibrio_salmonicida_A_NWS_MAG_00012__testmultiplegenomes.RAST.CDS.40

61. putrescine transport via ABC system, EC 3.6.3.31
   H2O [cytosol_0] + ATP [cytosol_0] + Putrescine [extracellular_0] -> ADP [cytosol_0] + Phosphate [cytosol_0] + H+ [cytosol_0] + Putrescine [cytosol_0]
   Genes: Aliivibrio_salmonicida_A_NWS_MAG_00012__testmultiplegenomes.RAST.CDS.2254 or (Aliivibrio_salmonicida_A_NWS_MAG_00012__testmultiplegenomes.RAST.CDS.2255 or Aliivibrio_salmonicida_A_NWS_MAG_00012__testmultiplegenomes.RAST.CDS.2256) or (Aliivibrio_salmonicida_A_NWS_MAG_00012__testmultiplegenomes.RAST.CDS.2938 or Aliivibrio_salmonicida_A_NWS_MAG_00012__testmultiplegenomes.RAST.CDS.2252) or Aliivibrio_salmonicida_A_NWS_MAG_00012__testmultiplegenomes.RAST.CDS.2253

Subsystem: Transport